A KEGG organism pathway
Organism: Streptococcus agalactiae A909 (serotype Ia) (Prokaryotes > Bacteria > Bacilli > Streptococcus)
Genes are placed on KEGG's reference pathway by orthology. The organism may not use every step.

Reactions
* O-Phospho-4-hydroxy-L-threonine => 4-Hydroxy-L-threonine. O-Phospho-4-hydroxy-L-threonine + H2O <=> 4-Hydroxy-L-threonine + Orthophosphate (R05086, EC 4.2.3.1). Catalysed by threonine synthase: thrC (SAK_0088).
* Pyridoxal => Pyridoxal phosphate. ATP + Pyridoxal <=> ADP + Pyridoxal phosphate (R00174, EC 2.7.1.35). Catalysed by pyridoxine kinase: SAK_0151.
* Pyridoxine => Pyridoxine phosphate. ATP + Pyridoxine <=> ADP + Pyridoxine phosphate (R01909, EC 2.7.1.35). Catalysed by pyridoxine kinase: SAK_0151.
* Pyridoxamine => Pyridoxamine phosphate. ATP + Pyridoxamine <=> ADP + Pyridoxamine phosphate (R02493, EC 2.7.1.35). Catalysed by pyridoxine kinase: SAK_0151.

Name of this pathway: Vitamin B6 metabolism - Streptococcus agalactiae A909 (serotype Ia)
KEGG pathway sak00750
Class: Metabolism > Metabolism of cofactors and vitamins
